One subsystem of Lactobacillus plantarum strain RI-113 (Tjmoutinho/Lactobacillus), a genome-scale metabolic model of Lactiplantibacillus plantarum: 106 reactions and 116 genes.
The model file names no subsystems; reactions are grouped by the subsystem or pathway that their identifiers have in BiGG, VMH, KEGG or MetaCyc, so a group may be only a fragment of its pathway.

1. hydrogenase (ubiquinone-8: 2 protons), EC 1.18.99.1
   2 H+ [cytosol] + H2 [cytosol] + Ubiquinone-8 [cytosol] -> 2 H+ [extracellular] + Ubiquinol-8 [cytosol]
   Genes: 1590_._384_._peg_._1657

2. L-methionine R-oxide transport via ABC system
   H2O [cytosol] + ATP [cytosol] + L-methionine R-oxide [extracellular] -> ADP [cytosol] + Phosphate [cytosol] + H+ [cytosol] + L-methionine R-oxide [cytosol]
   Genes: (1590_._384_._peg_._1123 or 1590_._384_._peg_._2396 or 1590_._384_._peg_._593) and (1590_._384_._peg_._1124 or 1590_._384_._peg_._2394 or 1590_._384_._peg_._592)

3. Lead (Pb+2) ABC transporter
   H2O [cytosol] + ATP [cytosol] + Pb [cytosol] -> ADP [cytosol] + Phosphate [cytosol] + H+ [cytosol] + Pb [extracellular]
   Genes: 1590_._384_._peg_._2974 or 1590_._384_._peg_._3003 or 1590_._384_._peg_._78

4. glycine transport in/out via proton symport, EC 2.A.3.1.-
   Glycine [extracellular] + H+ [extracellular] <-> Glycine [cytosol] + H+ [cytosol]
   Genes: 1590_._384_._peg_._1063 or 1590_._384_._peg_._2994 or 1590_._384_._peg_._3240 or 1590_._384_._peg_._692

5. oligopeptide-transporting ATPase, EC 3.6.3.23, 3.A.1.5.-
   H2O [cytosol] + ATP [cytosol] + L-alanylglycine [extracellular] -> ADP [cytosol] + Phosphate [cytosol] + H+ [cytosol] + L-alanylglycine [cytosol]
   Genes: 1590_._384_._peg_._1510 or 1590_._384_._peg_._1512 or 1590_._384_._peg_._1511 or (1590_._384_._peg_._1514 or 1590_._384_._peg_._1952 or 1590_._384_._peg_._2519 or 1590_._384_._peg_._2520 or 1590_._384_._peg_._2612 or 1590_._384_._peg_._2672 or 1590_._384_._peg_._2693)

6. Dipeptide transport via ABC system (ala-thr), EC 3.A.1.5.-
   H2O [cytosol] + ATP [cytosol] + ala-L-Thr-L [extracellular] -> ADP [cytosol] + Phosphate [cytosol] + H+ [cytosol] + ala-L-Thr-L [cytosol]
   Genes: 1590_._384_._peg_._1510 or 1590_._384_._peg_._1512 or 1590_._384_._peg_._1511 or (1590_._384_._peg_._1514 or 1590_._384_._peg_._1952 or 1590_._384_._peg_._2519 or 1590_._384_._peg_._2520 or 1590_._384_._peg_._2612 or 1590_._384_._peg_._2672 or 1590_._384_._peg_._2693)

7. Dipeptide transport via ABC system (ala-glu), EC 3.A.1.5.-
   H2O [cytosol] + ATP [cytosol] + ala-L-glu-L [extracellular] -> ADP [cytosol] + Phosphate [cytosol] + H+ [cytosol] + ala-L-glu-L [cytosol]
   Genes: 1590_._384_._peg_._1510 or 1590_._384_._peg_._1512 or 1590_._384_._peg_._1511 or (1590_._384_._peg_._1514 or 1590_._384_._peg_._1952 or 1590_._384_._peg_._2519 or 1590_._384_._peg_._2520 or 1590_._384_._peg_._2612 or 1590_._384_._peg_._2672 or 1590_._384_._peg_._2693)

8. salicin transport via PEP:Pyr PTS
   Phosphoenolpyruvate [cytosol] + Salicin [extracellular] <-> Pyruvate [cytosol] + Salicin-6P [cytosol]
   Genes: (1590_._384_._peg_._1862 or 1590_._384_._peg_._2831 or 1590_._384_._peg_._2844 or 1590_._384_._peg_._6) and (1590_._384_._peg_._1862 or 1590_._384_._peg_._2831 or 1590_._384_._peg_._2844 or 1590_._384_._peg_._6) and (1590_._384_._peg_._1862 or 1590_._384_._peg_._2831 or 1590_._384_._peg_._2844 or 1590_._384_._peg_._6) and 1590_._384_._peg_._1504

9. D-glucosamine transport via PEP:Pyr PTS
   Phosphoenolpyruvate [cytosol] + GLUM [extracellular] <-> Pyruvate [cytosol] + D-Glucosamine phosphate [cytosol]
   Genes: 1590_._384_._peg_._1504

10. D-fructose transport via PEP:Pyr PTS
   Phosphoenolpyruvate [cytosol] + D-Fructose [extracellular] <-> Pyruvate [cytosol] + D-fructose-1-phosphate [cytosol]
   Genes: (1590_._384_._peg_._2840 or 1590_._384_._peg_._817) and (1590_._384_._peg_._2840 or 1590_._384_._peg_._817) and 1590_._384_._peg_._1504 and 1590_._384_._peg_._817

11. mannitol transport via PEP:Pyr PTS
   Phosphoenolpyruvate [cytosol] + D-Mannitol [extracellular] <-> Pyruvate [cytosol] + D-mannitol-1-phosphate [cytosol]
   Genes: 1590_._384_._peg_._1504 and 1590_._384_._peg_._2487 and 1590_._384_._peg_._2489 and 1590_._384_._peg_._2489

12. maltose transport via PEP:Pyr PTS
   Phosphoenolpyruvate [cytosol] + Maltose [extracellular] <-> Pyruvate [cytosol] + maltose-6-phosphate [cytosol]
   Genes: 1590_._384_._peg_._1504

13. sucrose transport via PEP:Pyr PTS
   Phosphoenolpyruvate [cytosol] + Sucrose [extracellular] <-> Pyruvate [cytosol] + 6-Phosphosucrose [cytosol]
   Genes: (1590_._384_._peg_._2531 or 1590_._384_._peg_._3095 or 1590_._384_._peg_._3096) and (1590_._384_._peg_._2531 or 1590_._384_._peg_._3095 or 1590_._384_._peg_._3096) and 1590_._384_._peg_._1504

14. Galactitol transport via PEP:Pyr PTS
   Phosphoenolpyruvate [cytosol] + Dulcose [extracellular] <-> Pyruvate [cytosol] + Galactitol 1-phosphate [cytosol]
   Genes: 1590_._384_._peg_._1504 and 1590_._384_._peg_._2813 and 1590_._384_._peg_._2814

15. N-Acetyl-D-glucosamine transport via PEP:Pyr PTS
   Phosphoenolpyruvate [cytosol] + N-Acetyl-D-glucosamine [extracellular] <-> Pyruvate [cytosol] + N-Acetyl-D-glucosamine 6-phosphate [cytosol]
   Genes: (1590_._384_._peg_._150 or 1590_._384_._peg_._510) and (1590_._384_._peg_._150 or 1590_._384_._peg_._510) and 1590_._384_._peg_._1504

16. arbutin transport via PEP:Pyr PTS
   Phosphoenolpyruvate [cytosol] + Ursin [extracellular] <-> Pyruvate [cytosol] + Arbutin-6P [cytosol]
   Genes: (1590_._384_._peg_._1862 or 1590_._384_._peg_._2831 or 1590_._384_._peg_._2844 or 1590_._384_._peg_._6) and (1590_._384_._peg_._1862 or 1590_._384_._peg_._2831 or 1590_._384_._peg_._2844 or 1590_._384_._peg_._6) and (1590_._384_._peg_._1862 or 1590_._384_._peg_._2831 or 1590_._384_._peg_._2844 or 1590_._384_._peg_._6) and 1590_._384_._peg_._1504

17. D-sorbitol transport via PEP:Pyr PTS
   Phosphoenolpyruvate [cytosol] + Sorbitol [extracellular] <-> Pyruvate [cytosol] + Sorbitol 6-phosphate [cytosol]
   Genes: 1590_._384_._peg_._1504 and 1590_._384_._peg_._2720 and 1590_._384_._peg_._2722

18. D-mannose transport via PEP:Pyr PTS
   Phosphoenolpyruvate [cytosol] + D-Mannose [extracellular] <-> Pyruvate [cytosol] + D-mannose-6-phosphate [cytosol]
   Genes: 1590_._384_._peg_._2143 or ((1590_._384_._peg_._2139 or 1590_._384_._peg_._2140 or 1590_._384_._peg_._2145) and (1590_._384_._peg_._2139 or 1590_._384_._peg_._2140 or 1590_._384_._peg_._2145) and 1590_._384_._peg_._1504 and 1590_._384_._peg_._2144)

19. D-glucose transport via PEP:Pyr PTS
   D-Glucose [extracellular] + Phosphoenolpyruvate [cytosol] <-> Pyruvate [cytosol] + D-glucose-6-phosphate [cytosol]
   Genes: 1590_._384_._peg_._1504

20. trehalose transport via PEP:Pyr PTS
   Phosphoenolpyruvate [cytosol] + TRHL [extracellular] <-> Pyruvate [cytosol] + Trehalose 6-phosphate [cytosol]
   Genes: (1590_._384_._peg_._2465 or 1590_._384_._peg_._2466 or 1590_._384_._peg_._3076 or 1590_._384_._peg_._3294) and (1590_._384_._peg_._2465 or 1590_._384_._peg_._2466 or 1590_._384_._peg_._3076 or 1590_._384_._peg_._3294) and 1590_._384_._peg_._1504

21. cellobiose transport via PEP:Pyr PTS
   Phosphoenolpyruvate [cytosol] + CELB [extracellular] <-> Pyruvate [cytosol] + cellobiose 6-phoshate [cytosol]
   Genes: ((1590_._384_._peg_._116 or 1590_._384_._peg_._1634 or 1590_._384_._peg_._2312 or 1590_._384_._peg_._2315 or 1590_._384_._peg_._2449 or 1590_._384_._peg_._2849) and 1590_._384_._peg_._317) or (1590_._384_._peg_._117 or 1590_._384_._peg_._316)

22. Cadmium-translocating P-type ATPase, EC 3.6.3.3, 3.6.3.46, 3.A.3.-.-
   H2O [cytosol] + ATP [cytosol] + Cd2+ [cytosol] -> ADP [cytosol] + Phosphate [cytosol] + H+ [cytosol] + Cd2+ [extracellular]
   Genes: 1590_._384_._peg_._2974 or 1590_._384_._peg_._3003 or 1590_._384_._peg_._78

23. ATP phosphohydrolase (glycerol-3-phosphate-importing), EC 3.6.3.20, 7.6.2.j
   H2O [cytosol] + ATP [cytosol] + Glycerol-3-phosphate [extracellular] -> ADP [cytosol] + Phosphate [cytosol] + H+ [cytosol] + Glycerol-3-phosphate [cytosol]
   Genes: 1590_._384_._peg_._1460 or 1590_._384_._peg_._1461

24. H2Ot5
   H2O [cytosol] -> H2O [extracellular]

25. Na+/glutamate symport
   L-Glutamate [extracellular] + Na+ [extracellular] <-> L-Glutamate [cytosol] + Na+ [cytosol]
   Genes: 1590_._384_._peg_._283

26. L-arabinose transport via proton symport
   H+ [extracellular] + L-Arabinose [extracellular] <-> H+ [cytosol] + L-Arabinose [cytosol]
   Genes: 1590_._384_._peg_._2804

27. oligopeptide-transporting ATPase, EC 3.6.3.23, 3.A.1.5.-
   H2O [cytosol] + ATP [cytosol] + Cys-Gly [extracellular] -> ADP [cytosol] + Phosphate [cytosol] + H+ [cytosol] + Cys-Gly [cytosol]
   Genes: 1590_._384_._peg_._1510 or 1590_._384_._peg_._1512 or 1590_._384_._peg_._1511 or (1590_._384_._peg_._1514 or 1590_._384_._peg_._1952 or 1590_._384_._peg_._2519 or 1590_._384_._peg_._2520 or 1590_._384_._peg_._2612 or 1590_._384_._peg_._2672 or 1590_._384_._peg_._2693)

28. D-gluconate transport via proton symport, reversible
   H+ [extracellular] + GLCN [extracellular] <-> H+ [cytosol] + GLCN [cytosol]
   Genes: 1590_._384_._peg_._1525 or 1590_._384_._peg_._1527

29. Ammonia transport via diffusion
   NH3 [extracellular] <-> NH3 [cytosol]
   Genes: 1590_._384_._peg_._2384

30. iron (II) transport via ABC system
   H2O [cytosol] + ATP [cytosol] + Fe2+ [extracellular] -> ADP [cytosol] + Phosphate [cytosol] + H+ [cytosol] + Fe2+ [cytosol]
   Genes: 1590_._384_._peg_._1349

31. oligopeptide-transporting ATPase, EC 3.6.3.23, 3.A.1.5.-
   H2O [cytosol] + ATP [cytosol] + Gly-Met [extracellular] -> ADP [cytosol] + Phosphate [cytosol] + H+ [cytosol] + Gly-Met [cytosol]
   Genes: 1590_._384_._peg_._1510 or 1590_._384_._peg_._1512 or 1590_._384_._peg_._1511 or (1590_._384_._peg_._1514 or 1590_._384_._peg_._1952 or 1590_._384_._peg_._2519 or 1590_._384_._peg_._2520 or 1590_._384_._peg_._2612 or 1590_._384_._peg_._2672 or 1590_._384_._peg_._2693)

32. phosphate-transporting ATPase, EC 3.6.3.27, 3.A.1.7.-, 7.3.2.1
   H2O [cytosol] + ATP [cytosol] + Phosphate [extracellular] <-> ADP [cytosol] + 2 Phosphate [cytosol] + H+ [cytosol]
   Genes: (1590_._384_._peg_._1987 or 1590_._384_._peg_._1988) and (1590_._384_._peg_._1991 or 1590_._384_._peg_._2001) and 1590_._384_._peg_._1989 and 1590_._384_._peg_._1990

33. nonpolar-amino-acid-transporting ATPase, EC 3.6.3.22
   H2O [cytosol] + ATP [cytosol] + L-Methionine [extracellular] -> ADP [cytosol] + Phosphate [cytosol] + L-Methionine [cytosol] + H+ [cytosol]
   Genes: (1590_._384_._peg_._1123 or 1590_._384_._peg_._2396 or 1590_._384_._peg_._593) and (1590_._384_._peg_._1124 or 1590_._384_._peg_._2394 or 1590_._384_._peg_._592)

34. cytochrome oxidase bo3 (ubiquinol-8: 2.5 protons)
   0.5 O2 [cytosol] + 2.5 H+ [cytosol] + Ubiquinol-8 [cytosol] -> H2O [cytosol] + 2.5 H+ [extracellular] + Ubiquinone-8 [cytosol]
   Genes: 1590_._384_._peg_._1656 and 1590_._384_._peg_._1657

35. Choline ABC transport
   H2O [cytosol] + ATP [cytosol] + Choline sulfate [extracellular] -> ADP [cytosol] + Phosphate [cytosol] + H+ [cytosol] + Choline sulfate [cytosol]
   Genes: 1590_._384_._peg_._1249

36. zinc transport via ABC system, EC 3.A.1.15.-, 7.2.2.s
   H2O [cytosol] + ATP [cytosol] + Zn2+ [extracellular] -> ADP [cytosol] + Phosphate [cytosol] + Zn2+ [cytosol] + H+ [cytosol]
   Genes: 1590_._384_._peg_._2290

37. choline transport via ABC system
   H2O [cytosol] + ATP [cytosol] + Choline [extracellular] -> ADP [cytosol] + Phosphate [cytosol] + H+ [cytosol] + Choline [cytosol]
   Genes: 1590_._384_._peg_._1249

38. oligopeptide-transporting ATPase, EC 3.6.3.23, 3.A.1.5.-
   H2O [cytosol] + ATP [cytosol] + ala-L-asp-L [extracellular] -> ADP [cytosol] + Phosphate [cytosol] + H+ [cytosol] + ala-L-asp-L [cytosol]
   Genes: 1590_._384_._peg_._1510 or 1590_._384_._peg_._1512 or 1590_._384_._peg_._1511 or (1590_._384_._peg_._1514 or 1590_._384_._peg_._1952 or 1590_._384_._peg_._2519 or 1590_._384_._peg_._2520 or 1590_._384_._peg_._2612 or 1590_._384_._peg_._2672 or 1590_._384_._peg_._2693)

39. Gly-Phe ABC transporters, EC 3.A.1.5.-
   H2O [cytosol] + ATP [cytosol] + Gly-Phe [extracellular] -> ADP [cytosol] + Phosphate [cytosol] + H+ [cytosol] + Gly-Phe [cytosol]
   Genes: 1590_._384_._peg_._1510 or 1590_._384_._peg_._1512 or 1590_._384_._peg_._1511 or (1590_._384_._peg_._1514 or 1590_._384_._peg_._1952 or 1590_._384_._peg_._2519 or 1590_._384_._peg_._2520 or 1590_._384_._peg_._2612 or 1590_._384_._peg_._2672 or 1590_._384_._peg_._2693)

40. D-serine transport via proton symport, EC 2.A.3.1.-
   H+ [extracellular] + D-Serine [extracellular] <-> H+ [cytosol] + D-Serine [cytosol]
   Genes: 1590_._384_._peg_._1063 or 1590_._384_._peg_._2994 or 1590_._384_._peg_._3240 or 1590_._384_._peg_._692

41. SERt2, EC 2.A.42.-.-
   L-Serine [extracellular] + H+ [extracellular] <-> L-Serine [cytosol] + H+ [cytosol]
   Genes: (1590_._384_._peg_._1063 or 1590_._384_._peg_._2994 or 1590_._384_._peg_._3240 or 1590_._384_._peg_._692) or 1590_._384_._peg_._2271

42. D-xylose transport in via proton symport
   H+ [extracellular] + Xylose [extracellular] <-> H+ [cytosol] + Xylose [cytosol]
   Genes: 1590_._384_._peg_._2804 or (1590_._384_._peg_._1779 or 1590_._384_._peg_._2405)

43. ferrichrome transport via ABC system
   H2O [cytosol] + ATP [cytosol] + Ferrichrome [extracellular] -> ADP [cytosol] + Phosphate [cytosol] + H+ [cytosol] + Ferrichrome [cytosol]
   Genes: 1590_._384_._peg_._32

44. D-methionine transport via ABC system, EC 7.4.2.j
   H2O [cytosol] + ATP [cytosol] + D-Methionine [extracellular] -> ADP [cytosol] + Phosphate [cytosol] + H+ [cytosol] + D-Methionine [cytosol]
   Genes: (1590_._384_._peg_._1123 or 1590_._384_._peg_._2396 or 1590_._384_._peg_._593) and (1590_._384_._peg_._1124 or 1590_._384_._peg_._2394 or 1590_._384_._peg_._592)

45. Butyro-betaine ABC transport
   H2O [cytosol] + ATP [cytosol] + Butyro-betaine [extracellular] -> ADP [cytosol] + Phosphate [cytosol] + H+ [cytosol] + Butyro-betaine [cytosol]
   Genes: (1590_._384_._peg_._2368 or 1590_._384_._peg_._3421) and (1590_._384_._peg_._2369 or 1590_._384_._peg_._3422) and 1590_._384_._peg_._2369

46. Gly-Cys ABC transporters, EC 3.A.1.5.-
   H2O [cytosol] + ATP [cytosol] + Gly-Cys [extracellular] -> ADP [cytosol] + Phosphate [cytosol] + H+ [cytosol] + Gly-Cys [cytosol]
   Genes: 1590_._384_._peg_._1510 or 1590_._384_._peg_._1512 or 1590_._384_._peg_._1511 or (1590_._384_._peg_._1514 or 1590_._384_._peg_._1952 or 1590_._384_._peg_._2519 or 1590_._384_._peg_._2520 or 1590_._384_._peg_._2612 or 1590_._384_._peg_._2672 or 1590_._384_._peg_._2693)

47. Xanthine ion-coupled transport, EC 2.A.40.-.-
   H+ [extracellular] + XAN [extracellular] <-> H+ [cytosol] + XAN [cytosol]
   Genes: 1590_._384_._peg_._379

48. oligopeptide-transporting ATPase, EC 3.6.3.23, 3.A.1.5.-
   H2O [cytosol] + ATP [cytosol] + Gly-Gln [extracellular] -> ADP [cytosol] + Phosphate [cytosol] + H+ [cytosol] + Gly-Gln [cytosol]
   Genes: 1590_._384_._peg_._1510 or 1590_._384_._peg_._1512 or 1590_._384_._peg_._1511 or (1590_._384_._peg_._1514 or 1590_._384_._peg_._1952 or 1590_._384_._peg_._2519 or 1590_._384_._peg_._2520 or 1590_._384_._peg_._2612 or 1590_._384_._peg_._2672 or 1590_._384_._peg_._2693)

49. allantoin transport in via proton symport
   H+ [extracellular] + Allantoin [extracellular] <-> H+ [cytosol] + Allantoin [cytosol]
   Genes: 1590_._384_._peg_._2966

50. riboflavin transport in via proton symport
   H+ [extracellular] + Riboflavin [extracellular] <-> H+ [cytosol] + Riboflavin [cytosol]
   Genes: 1590_._384_._peg_._999

51. D-alanine transport via proton symport, EC 2.A.3.1.-
   H+ [extracellular] + D-Alanine [extracellular] <-> H+ [cytosol] + D-Alanine [cytosol]
   Genes: (1590_._384_._peg_._1063 or 1590_._384_._peg_._2994 or 1590_._384_._peg_._3240 or 1590_._384_._peg_._692) or (1590_._384_._peg_._1063 or 1590_._384_._peg_._2994 or 1590_._384_._peg_._3240 or 1590_._384_._peg_._692)

52. D-galactose transport in via proton symport
   H+ [extracellular] + Galactose [extracellular] <-> H+ [cytosol] + Galactose [cytosol]
   Genes: 1590_._384_._peg_._2804

53. cytosine transport in via proton symport
   H+ [extracellular] + Cytosine [extracellular] <-> H+ [cytosol] + Cytosine [cytosol]
   Genes: 1590_._384_._peg_._2966

54. Na+/malate symporter
   L-Malate [extracellular] + Na+ [extracellular] <-> L-Malate [cytosol] + Na+ [cytosol]
   Genes: 1590_._384_._peg_._1680 or 1590_._384_._peg_._2643

55. Maltose permease MAL31, EC 2.A.56.-.-
   H+ [extracellular] + L-Malate [extracellular] <-> H+ [cytosol] + L-Malate [cytosol]
   Genes: 1590_._384_._peg_._1680 or 1590_._384_._peg_._2643

56. Thiamine transporter
   H+ [extracellular] + Thiamin [extracellular] <-> H+ [cytosol] + Thiamin [cytosol]
   Genes: 1590_._384_._peg_._2966

57. L-lactate reversible transport via proton symport
   H+ [extracellular] + L-Lactate [extracellular] <-> H+ [cytosol] + L-Lactate [cytosol]
   Genes: 1590_._384_._peg_._1060

58. L-lysine reversible transport via proton symport
   L-Lysine [extracellular] + H+ [extracellular] <-> L-Lysine [cytosol] + H+ [cytosol]
   Genes: 1590_._384_._peg_._1755

59. Glycine betaine transport via ABC system, EC 3.A.1.12.-
   H2O [cytosol] + ATP [cytosol] + BET [extracellular] -> ADP [cytosol] + Phosphate [cytosol] + H+ [cytosol] + BET [cytosol]
   Genes: ((1590_._384_._peg_._2368 or 1590_._384_._peg_._3421) and (1590_._384_._peg_._2369 or 1590_._384_._peg_._3422) and 1590_._384_._peg_._2369) or (1590_._384_._peg_._2368 or 1590_._384_._peg_._3421)

60. Gly-Try ABC transporters, EC 3.A.1.5.-
   H2O [cytosol] + ATP [cytosol] + Gly-Tyr [extracellular] -> ADP [cytosol] + Phosphate [cytosol] + H+ [cytosol] + Gly-Tyr [cytosol]
   Genes: 1590_._384_._peg_._1510 or 1590_._384_._peg_._1512 or 1590_._384_._peg_._1511 or (1590_._384_._peg_._1514 or 1590_._384_._peg_._1952 or 1590_._384_._peg_._2519 or 1590_._384_._peg_._2520 or 1590_._384_._peg_._2612 or 1590_._384_._peg_._2672 or 1590_._384_._peg_._2693)

61. ATP phosphohydrolase (ferric-ion-transporting), EC 3.6.3.30, 7.2.2.e
   H2O [cytosol] + ATP [cytosol] + fe3 [extracellular] -> ADP [cytosol] + Phosphate [cytosol] + H+ [cytosol] + fe3 [cytosol]

62. Proton sodium antiport
   H+ [cytosol] + Na+ [extracellular] <-> H+ [extracellular] + Na+ [cytosol]
   Genes: (1590_._384_._peg_._2344 or 1590_._384_._peg_._276 or 1590_._384_._peg_._3417) or (1590_._384_._peg_._1846 or 1590_._384_._peg_._1923 or 1590_._384_._peg_._405 or 1590_._384_._peg_._455) or (1590_._384_._peg_._1846 or 1590_._384_._peg_._1923 or 1590_._384_._peg_._405 or 1590_._384_._peg_._455)

63. manganese transport in via proton symport, EC 2.A.55.-.-
   Mn2+ [extracellular] + H+ [extracellular] -> Mn2+ [cytosol] + H+ [cytosol]
   Genes: 1590_._384_._peg_._130 or 1590_._384_._peg_._1483 or 1590_._384_._peg_._2459

64. cobalt transport in/out via permease (no H+)
   Co2+ [cytosol] <-> Co2+ [extracellular]
   Genes: 1590_._384_._peg_._724

65. arsenobetaine transport in via ABC system
   H2O [cytosol] + ATP [cytosol] + ARSENOBETAINE [extracellular] -> ADP [cytosol] + Phosphate [cytosol] + H+ [cytosol] + ARSENOBETAINE [cytosol]
   Genes: (1590_._384_._peg_._2368 or 1590_._384_._peg_._3421) and (1590_._384_._peg_._2369 or 1590_._384_._peg_._3422) and 1590_._384_._peg_._2369

66. L-methionine S-oxide transport via ABC system
   H2O [cytosol] + ATP [cytosol] + L-Methionine S-oxide [extracellular] -> ADP [cytosol] + Phosphate [cytosol] + H+ [cytosol] + L-Methionine S-oxide [cytosol]
   Genes: (1590_._384_._peg_._1123 or 1590_._384_._peg_._2396 or 1590_._384_._peg_._593) and (1590_._384_._peg_._1124 or 1590_._384_._peg_._2394 or 1590_._384_._peg_._592)

67. Transport of a-ketoglutarate, extracellular, EC 2.A.1.6.-
   2-Oxoglutarate [extracellular] + H+ [extracellular] <-> 2-Oxoglutarate [cytosol] + H+ [cytosol]
   Genes: 1590_._384_._peg_._1680 or 1590_._384_._peg_._2643

68. Mercury (Hg+2) ABC transporter
   H2O [cytosol] + ATP [cytosol] + Hg2+ [cytosol] -> ADP [cytosol] + Phosphate [cytosol] + H+ [cytosol] + Hg2+ [extracellular]
   Genes: 1590_._384_._peg_._2974 or 1590_._384_._peg_._3003 or 1590_._384_._peg_._78

69. oligopeptide-transporting ATPase, EC 3.6.3.23, 3.A.1.5.-
   H2O [cytosol] + ATP [cytosol] + Ala-Leu [extracellular] -> ADP [cytosol] + Phosphate [cytosol] + H+ [cytosol] + Ala-Leu [cytosol]
   Genes: 1590_._384_._peg_._1510 or 1590_._384_._peg_._1512 or 1590_._384_._peg_._1511 or (1590_._384_._peg_._1514 or 1590_._384_._peg_._1952 or 1590_._384_._peg_._2519 or 1590_._384_._peg_._2520 or 1590_._384_._peg_._2612 or 1590_._384_._peg_._2672 or 1590_._384_._peg_._2693)

70. oligopeptide-transporting ATPase, EC 3.6.3.23
   H2O [cytosol] + ATP [cytosol] + gly-asp-L [extracellular] -> ADP [cytosol] + Phosphate [cytosol] + H+ [cytosol] + gly-asp-L [cytosol]
   Genes: 1590_._384_._peg_._1510 or 1590_._384_._peg_._1512 or 1590_._384_._peg_._1511 or (1590_._384_._peg_._1514 or 1590_._384_._peg_._1952 or 1590_._384_._peg_._2519 or 1590_._384_._peg_._2520 or 1590_._384_._peg_._2612 or 1590_._384_._peg_._2672 or 1590_._384_._peg_._2693)

71. Citrate transport via succinate antiport
   Succinate [cytosol] + Citrate [extracellular] <-> Succinate [extracellular] + Citrate [cytosol]
   Genes: 1590_._384_._peg_._1691

72. cytochrome oxidase bd (menaquinol-8: 2 protons)
   0.5 O2 [cytosol] + 2 H+ [cytosol] + Menaquinol 8 [cytosol] -> H2O [cytosol] + 2 H+ [extracellular] + Menaquinone 8 [cytosol]
   Genes: 1590_._384_._peg_._1657 or 1590_._384_._peg_._1656

73. monosaccharide-transporting ATPase, EC 3.6.3.17
   H2O [cytosol] + ATP [cytosol] + D-Ribose [extracellular] -> ADP [cytosol] + Phosphate [cytosol] + H+ [cytosol] + D-Ribose [cytosol]
   Genes: 1590_._384_._peg_._2716

74. Hypoxanthine ion-coupled transport
   H+ [extracellular] + HYXN [extracellular] <-> H+ [cytosol] + HYXN [cytosol]
   Genes: 1590_._384_._peg_._1892 or 1590_._384_._peg_._377

75. Crotono-betaine ABC transport
   H2O [cytosol] + ATP [cytosol] + crotonobetaine [extracellular] -> ADP [cytosol] + Phosphate [cytosol] + H+ [cytosol] + crotonobetaine [cytosol]
   Genes: (1590_._384_._peg_._2368 or 1590_._384_._peg_._3421) and (1590_._384_._peg_._2369 or 1590_._384_._peg_._3422) and 1590_._384_._peg_._2369

76. Dipeptide transport via ABC system (gly-pro-L), EC 3.A.1.5.-
   H2O [cytosol] + ATP [cytosol] + gly-pro-L [extracellular] -> ADP [cytosol] + Phosphate [cytosol] + H+ [cytosol] + gly-pro-L [cytosol]
   Genes: 1590_._384_._peg_._1510 or 1590_._384_._peg_._1512 or 1590_._384_._peg_._1511 or (1590_._384_._peg_._1514 or 1590_._384_._peg_._1952 or 1590_._384_._peg_._2519 or 1590_._384_._peg_._2520 or 1590_._384_._peg_._2612 or 1590_._384_._peg_._2672 or 1590_._384_._peg_._2693)

77. Gly-Leu ABC transporters, EC 3.A.1.5.-
   H2O [cytosol] + ATP [cytosol] + Gly-Leu [extracellular] -> ADP [cytosol] + Phosphate [cytosol] + H+ [cytosol] + Gly-Leu [cytosol]
   Genes: 1590_._384_._peg_._1510 or 1590_._384_._peg_._1512 or 1590_._384_._peg_._1511 or (1590_._384_._peg_._1514 or 1590_._384_._peg_._1952 or 1590_._384_._peg_._2519 or 1590_._384_._peg_._2520 or 1590_._384_._peg_._2612 or 1590_._384_._peg_._2672 or 1590_._384_._peg_._2693)

78. Biotin ABC transporter
   H2O [cytosol] + ATP [cytosol] + BIOT [extracellular] -> ADP [cytosol] + Phosphate [cytosol] + H+ [cytosol] + BIOT [cytosol]
   Genes: 1590_._384_._peg_._2400

79. ABC-type manganese permease complex, EC 3.6.3.35, 3.A.1.15.-, 7.2.2.c
   H2O [cytosol] + ATP [cytosol] + Mn2+ [extracellular] -> ADP [cytosol] + Phosphate [cytosol] + Mn2+ [cytosol] + H+ [cytosol]
   Genes: 1590_._384_._peg_._1683 and 1590_._384_._peg_._1684 and 1590_._384_._peg_._1685

80. O2 transport via diffusion
   O2 [extracellular] <-> O2 [cytosol]

81. Dipeptide transport via ABC system (gly-glu)
   H2O [cytosol] + ATP [cytosol] + gly-glu-L [extracellular] -> ADP [cytosol] + Phosphate [cytosol] + H+ [cytosol] + gly-glu-L [cytosol]
   Genes: 1590_._384_._peg_._1510 or 1590_._384_._peg_._1512 or 1590_._384_._peg_._1511 or (1590_._384_._peg_._1514 or 1590_._384_._peg_._1952 or 1590_._384_._peg_._2519 or 1590_._384_._peg_._2520 or 1590_._384_._peg_._2612 or 1590_._384_._peg_._2672 or 1590_._384_._peg_._2693)

82. oligopeptide-transporting ATPase, EC 3.6.3.23, 3.A.1.5.-
   H2O [cytosol] + ATP [cytosol] + Ala-Gln [extracellular] -> ADP [cytosol] + Phosphate [cytosol] + H+ [cytosol] + Ala-Gln [cytosol]
   Genes: 1590_._384_._peg_._1510 or 1590_._384_._peg_._1512 or 1590_._384_._peg_._1511 or (1590_._384_._peg_._1514 or 1590_._384_._peg_._1952 or 1590_._384_._peg_._2519 or 1590_._384_._peg_._2520 or 1590_._384_._peg_._2612 or 1590_._384_._peg_._2672 or 1590_._384_._peg_._2693)

83. Uracil permease, EC 2.A.40.-.-
   H+ [extracellular] + Uracil [extracellular] <-> H+ [cytosol] + Uracil [cytosol]
   Genes: 1590_._384_._peg_._2966 or 1590_._384_._peg_._575

84. ATP phosphohydrolase (polar-amino-acid-importing), EC 3.6.3.21, 7.4.2.1
   H2O [cytosol] + ATP [cytosol] + L-Glutamine [extracellular] -> ADP [cytosol] + Phosphate [cytosol] + L-Glutamine [cytosol] + H+ [cytosol]
   Genes: 1590_._384_._peg_._1868

85. Dipeptide transport via ABC system (met-ala), EC 3.A.1.5.-
   H2O [cytosol] + ATP [cytosol] + met-L-ala-L [extracellular] -> ADP [cytosol] + Phosphate [cytosol] + H+ [cytosol] + met-L-ala-L [cytosol]
   Genes: 1590_._384_._peg_._1510 or 1590_._384_._peg_._1512 or 1590_._384_._peg_._1511 or (1590_._384_._peg_._1514 or 1590_._384_._peg_._1952 or 1590_._384_._peg_._2519 or 1590_._384_._peg_._2520 or 1590_._384_._peg_._2612 or 1590_._384_._peg_._2672 or 1590_._384_._peg_._2693)

86. Dipeptide transport via ABC system (gly-asn), EC 3.A.1.5.-
   H2O [cytosol] + ATP [cytosol] + gly-asn-L [extracellular] -> ADP [cytosol] + Phosphate [cytosol] + H+ [cytosol] + gly-asn-L [cytosol]
   Genes: 1590_._384_._peg_._1510 or 1590_._384_._peg_._1512 or 1590_._384_._peg_._1511 or (1590_._384_._peg_._1514 or 1590_._384_._peg_._1952 or 1590_._384_._peg_._2519 or 1590_._384_._peg_._2520 or 1590_._384_._peg_._2612 or 1590_._384_._peg_._2672 or 1590_._384_._peg_._2693)

87. Potassium uptake, EC 1.A.1.-.-
   K+ [extracellular] <-> K+ [cytosol]
   Genes: 1590_._384_._peg_._673

88. oligopeptide-transporting ATPase, EC 3.6.3.23, 3.A.1.5.-
   H2O [cytosol] + ATP [cytosol] + Ala-His [extracellular] -> ADP [cytosol] + Phosphate [cytosol] + H+ [cytosol] + Ala-His [cytosol]
   Genes: 1590_._384_._peg_._1510 or 1590_._384_._peg_._1512 or 1590_._384_._peg_._1511 or (1590_._384_._peg_._1514 or 1590_._384_._peg_._1952 or 1590_._384_._peg_._2519 or 1590_._384_._peg_._2520 or 1590_._384_._peg_._2612 or 1590_._384_._peg_._2672 or 1590_._384_._peg_._2693)

89. thiamine transport via ABC system, EC 7.6.2.p
   H2O [cytosol] + ATP [cytosol] + Thiamin [extracellular] -> ADP [cytosol] + Phosphate [cytosol] + H+ [cytosol] + Thiamin [cytosol]
   Genes: 1590_._384_._peg_._2501 and 1590_._384_._peg_._2502

90. CO2 transporter via diffusion
   CO2 [extracellular] <-> CO2 [cytosol]

91. ATP-dependent permease AUS1
   Lanosterol [extracellular] -> Lanosterol [cytosol]

92. Heme transport via ABC system
   H2O [cytosol] + ATP [cytosol] + Heme [extracellular] -> ADP [cytosol] + Phosphate [cytosol] + Heme [cytosol] + H+ [cytosol]

93. Menaquinone transport
   Menaquinone 7 [extracellular] -> Menaquinone 7 [cytosol]

94. Pantothenate sodium symporter
   PAN [extracellular] + Na+ [extracellular] -> PAN [cytosol] + Na+ [cytosol]

95. spermidine transport via ABC system, EC 3.6.3.31
   H2O [cytosol] + ATP [cytosol] + Spermidine [extracellular] -> ADP [cytosol] + Phosphate [cytosol] + H+ [cytosol] + Spermidine [cytosol]

96. Branched chain amino acid:H+ symporter (Isoleucine)
   H+ [extracellular] + L-Isoleucine [extracellular] -> H+ [cytosol] + L-Isoleucine [cytosol]

97. sulfate transport in via proton symport, EC 2.A.53.-.-
   Sulfate [extracellular] + H+ [extracellular] -> Sulfate [cytosol] + H+ [cytosol]

98. folate transport via proton simport
   H+ [extracellular] + Folate [extracellular] -> H+ [cytosol] + Folate [cytosol]

99. calcium transport in/out via proton antiporter, EC 2.A.19.-.-
   Ca2+ [extracellular] + H+ [cytosol] -> Ca2+ [cytosol] + H+ [extracellular]

100. Octadecanoate transport via proton symport
   H+ [extracellular] + ocdca [extracellular] -> H+ [cytosol] + ocdca [cytosol]

101. L-valine transport in via proton symport
   H+ [extracellular] + L-Valine [extracellular] -> H+ [cytosol] + L-Valine [cytosol]

102. chlorideion transport out via diffusion
   Cl- [extracellular] -> Cl- [cytosol]

103. Copper transport via ABC system
   H2O [cytosol] + ATP [cytosol] + Cu2+ [extracellular] -> ADP [cytosol] + Phosphate [cytosol] + Cu2+ [cytosol] + H+ [cytosol]
   Genes: 1590_._384_._peg_._2974 or 1590_._384_._peg_._3003 or 1590_._384_._peg_._78

104. Copper-transporting ATPase, EC 3.6.3.-, 3.6.3.4, 3.A.3.-.-
   H2O [cytosol] + ATP [cytosol] + Cu2+ [cytosol] -> ADP [cytosol] + Phosphate [cytosol] + Cu2+ [extracellular] + H+ [cytosol]
   Genes: 1590_._384_._peg_._2974 or 1590_._384_._peg_._3003 or 1590_._384_._peg_._78

105. Mg2+-importing ATPase, EC 3.6.3.2, 7.2.2.m
   H2O [cytosol] + ATP [cytosol] + Mg [extracellular] -> ADP [cytosol] + Phosphate [cytosol] + H+ [cytosol] + Mg [cytosol]

106. magnesium transport in/out via permease (no H+), EC 1.A.35.-.-
   Mg [cytosol] <-> Mg [extracellular]
   Genes: 1590_._384_._peg_._724

Genes: 1590_._384_._peg_._1657, 1590_._384_._peg_._1123, 1590_._384_._peg_._2396, 1590_._384_._peg_._593, 1590_._384_._peg_._1124, 1590_._384_._peg_._2394, 1590_._384_._peg_._592, 1590_._384_._peg_._2974, 1590_._384_._peg_._3003, 1590_._384_._peg_._78, 1590_._384_._peg_._1063, 1590_._384_._peg_._2994, 1590_._384_._peg_._3240, 1590_._384_._peg_._692, 1590_._384_._peg_._1510, 1590_._384_._peg_._1512, 1590_._384_._peg_._1511, 1590_._384_._peg_._1514, 1590_._384_._peg_._1952, 1590_._384_._peg_._2519, 1590_._384_._peg_._2520, 1590_._384_._peg_._2612, 1590_._384_._peg_._2672, 1590_._384_._peg_._2693, 1590_._384_._peg_._1862, 1590_._384_._peg_._2831, 1590_._384_._peg_._2844, 1590_._384_._peg_._6, 1590_._384_._peg_._1504, 1590_._384_._peg_._2840, 1590_._384_._peg_._817, 1590_._384_._peg_._1460, 1590_._384_._peg_._1461, 1590_._384_._peg_._283, 1590_._384_._peg_._2804, 1590_._384_._peg_._2487, 1590_._384_._peg_._2489, 1590_._384_._peg_._1525, 1590_._384_._peg_._1527, 1590_._384_._peg_._2384, 1590_._384_._peg_._1349, 1590_._384_._peg_._1987, 1590_._384_._peg_._1988, 1590_._384_._peg_._1991, 1590_._384_._peg_._2001, 1590_._384_._peg_._1989, 1590_._384_._peg_._1990, 1590_._384_._peg_._1656, 1590_._384_._peg_._1249, 1590_._384_._peg_._2290, 1590_._384_._peg_._2531, 1590_._384_._peg_._3095, 1590_._384_._peg_._3096, 1590_._384_._peg_._2813, 1590_._384_._peg_._2814, 1590_._384_._peg_._2271, 1590_._384_._peg_._1779, 1590_._384_._peg_._2405, 1590_._384_._peg_._32, 1590_._384_._peg_._150, 1590_._384_._peg_._510, 1590_._384_._peg_._2368, 1590_._384_._peg_._3421, 1590_._384_._peg_._2369, 1590_._384_._peg_._3422, 1590_._384_._peg_._379, 1590_._384_._peg_._2966, 1590_._384_._peg_._999, 1590_._384_._peg_._2720, 1590_._384_._peg_._2722, 1590_._384_._peg_._1680, 1590_._384_._peg_._2643, 1590_._384_._peg_._2143, 1590_._384_._peg_._2139, 1590_._384_._peg_._2140, 1590_._384_._peg_._2145, 1590_._384_._peg_._2144, 1590_._384_._peg_._1060, 1590_._384_._peg_._1755, 1590_._384_._peg_._2344, 1590_._384_._peg_._276, 1590_._384_._peg_._3417, 1590_._384_._peg_._1846, 1590_._384_._peg_._1923, 1590_._384_._peg_._405, 1590_._384_._peg_._455, 1590_._384_._peg_._130, 1590_._384_._peg_._1483, 1590_._384_._peg_._2459, 1590_._384_._peg_._724, 1590_._384_._peg_._1691, 1590_._384_._peg_._2465, 1590_._384_._peg_._2466, 1590_._384_._peg_._3076, 1590_._384_._peg_._3294, 1590_._384_._peg_._2716, 1590_._384_._peg_._1892, 1590_._384_._peg_._377, 1590_._384_._peg_._2400, 1590_._384_._peg_._1683, 1590_._384_._peg_._1684, 1590_._384_._peg_._1685, 1590_._384_._peg_._575, 1590_._384_._peg_._1868, 1590_._384_._peg_._673, 1590_._384_._peg_._2501, 1590_._384_._peg_._2502, 1590_._384_._peg_._116, 1590_._384_._peg_._1634, 1590_._384_._peg_._2312, 1590_._384_._peg_._2315, 1590_._384_._peg_._2449, 1590_._384_._peg_._2849, 1590_._384_._peg_._317, 1590_._384_._peg_._117, 1590_._384_._peg_._316

Subsystem: Transport